The Consensus Genome-Scale Metabolic Model of Yeast (hongzhonglu/digital_cell_course): Pyruvate metabolism
Organism: Saccharomyces cerevisiae S288C
11 reactions and 13 genes.

reaction | equation | compartment | EC | gene rule | PMID
r_0112: acetyl-CoA synthetase | acetate + ATP + CoA -> acetyl-CoA + AMP + diphosphate | cytoplasm | 6.2.1.1 | ACS1 or ACS2 | 8910545
r_0114: acetyl-CoA synthetase nuclear | acetate + ATP + CoA -> acetyl-CoA + AMP + diphosphate | nucleus | 6.2.1.1 | ACS2 | 16857587
r_0543: homocitrate synthase | 2-oxoglutarate + acetyl-CoA + H2O -> CoA + H+ + homocitrate | nucleus | 2.3.3.14 | LYS21 or LYS20 | -
r_0175: aldehyde dehydrogenase (acetylaldehyde, NADP) | acetaldehyde + H2O + NADP(+) -> acetate + 2 H+ + NADPH | mitochondrion | 1.2.1.5 | ALD5 or ALD4 | 15256563
r_0688: L-lactaldehyde:NADP+ 1-oxidoreductase | H+ + methylglyoxal + NADPH -> (S)-lactaldehyde + NADP(+) | cytoplasm | 1.1.1.-, 1.1.1.21, 1.1.1.265, 1.1.1.283 | GRE3 or GRE2 | 12722185
r_0696: lactaldehyde dehydrogenase | (S)-lactaldehyde + H2O + NAD -> (S)-lactate + 2 H+ + NADH | cytoplasm | - | GRE2 | 3908097
r_0719: malic enzyme (NADP) | (S)-malate + NADP(+) -> CO2 + NADPH + pyruvate | mitochondrion | 1.1.1.38 | MAE1 | 9603875, 15491864, 22851014
r_0958: pyruvate carboxylase | ATP + bicarbonate + pyruvate -> ADP + H+ + oxaloacetate + phosphate | cytoplasm | 6.4.1.1 | PYC2 or PYC1 | -
r_1838: homocitrate synthase | 2-oxoglutarate + acetyl-CoA + H2O -> CoA + H+ + homocitrate | mitochondrion | 2.3.3.14 | LYS21 or LYS20 | -
r_0553: hydroxyacylglutathione hydrolase | (R)-S-lactoylglutathione + H2O -> (R)-lactate + glutathione + H+ | cytoplasm | 3.1.2.6 | GLO2 | -
r_0697: lactoylglutathione lyase | glutathione + methylglyoxal -> (R)-S-lactoylglutathione | cytoplasm | 4.4.1.5 | GLO1 | -